Alanine and aspartate metabolism in Succinivibrio dextrinosolvens H5
Subsystem of AGORA 1.03 Succinivibrio dextrinosolvens H5, a genome-scale metabolic model of Succinivibrio dextrinosolvens H5. It holds 8 reactions and 16 genes.

- L-alanine <-> D-alanine in the cytosol. Alanine Racemase (EC 5.1.1.1), encoded by g.244674.CDS.834 or (g.244674.CDS.42 or g.244674.CDS.1653 or g.244674.CDS.546).
- 2 D-alanine + ATP -> ADP + D-Alanyl-D-alanine + proton + hydrogenphosphate in the cytosol. D-alanine--D-alanine ligase (EC 6.3.2.4), encoded by unknown gene.
- N(omega)-(L-Arginino)succinate <-> L-argininium(1+) + Fumarate in the cytosol. Argininosuccinate Lyase (EC 4.3.2.1), encoded by g.244674.CDS.1456 or g.244674.CDS.737.
- L-aspartate(1-) + ATP + L-citrulline -> AMP + N(omega)-(L-Arginino)succinate + proton + Diphosphate in the cytosol. Argininosuccinate Synthase (EC 6.3.4.5), encoded by g.244674.CDS.1786.
- L-aspartate(1-) + ATP + Ammonium -> AMP + L-asparagine + proton + Diphosphate in the cytosol. asparagine synthetase (EC 6.3.1.1, 6.3.5.4), encoded by g.244674.CDS.443.
- L-asparagine + Water -> L-aspartate(1-) + Ammonium in the cytosol. L-Asparagine Amidohydrolase / Cyanoamino Acid Metabolism / Nitrogen Metabolism Ec:3.5.1.1 Ec:3.5.1.38, encoded by g.244674.CDS.605.
- L-aspartate(1-) -> Fumarate + Ammonium in the cytosol. L-aspartase (EC 4.3.1.1), encoded by g.244674.CDS.914.
- 2-Oxoglutarate + L-aspartate(1-) <-> L-glutamate(1-) + Oxaloacetate in the cytosol. Aspartate Transaminase (EC 2.6.1.1), encoded by g.244674.CDS.647 or g.244674.CDS.1358 or g.244674.CDS.1475 or g.244674.CDS.1752 or g.244674.CDS.2017 or g.244674.CDS.1148.

Genes: g.244674.CDS.834, g.244674.CDS.42, g.244674.CDS.1653, g.244674.CDS.546, g.244674.CDS.1456, g.244674.CDS.737, g.244674.CDS.1786, g.244674.CDS.443, g.244674.CDS.914, g.244674.CDS.647, g.244674.CDS.1358, g.244674.CDS.1475, g.244674.CDS.1752, g.244674.CDS.2017, g.244674.CDS.1148, g.244674.CDS.605